One subsystem of AGORA2 Streptococcus pneumoniae GA17570, a genome-scale metabolic model of Streptococcus pneumoniae GA17570, version 2.01: 6 reactions and 4 genes.

reaction | equation | compartment | EC | gene rule | PMID
L-arabinitol:NADP oxidoreductase | L-arabinitol + NADP+ ⇌ L-arabinose + H+ + NADPH | cytosol | 1.1.1.21 | SPAR50_RS10195 | -
L-arabinose isomerase | L-arabinose ⇌ L-Ribulose | cytosol | 5.3.1.4 | - | -
2-dehydro-3-deoxygluconokinase | 2-Dehydro-3-deoxy-D-gluconate + ATP → 2-Dehydro-3-deoxy-D-gluconate 6-phosphate + ADP + H+ | cytosol | 2.7.1.178, 2.7.1.45 | SPAR50_RS04955 | -
L-ribulose-5-phosphate 3-epimerase | L-Ribulose 5-phosphate ⇌ L-Xylulose 5-phosphate | cytosol | 5.1.3.22, 5.-.-.- | 760791.3.1974_38.peg | -
L-ribulose-phosphate 4-epimerase | L-Ribulose 5-phosphate ⇌ D-xylulose 5-phosphate(2-) | cytosol | 5.1.3.4 | SPAR50_RS13170 | -
xylose isomerase | aldehydo-D-xylose ⇌ D-xylulose | cytosol | 5.3.1.5 | - | -

Genes: SPAR50_RS10195, SPAR50_RS04955, 760791.3.1974_38.peg, SPAR50_RS13170

Subsystem: Pentose and glucuronate interconversions